De Novo Triacylglycerol Biosynthesis TG(18:2(9Z,12Z)/18:2(9Z,12Z)/22:5(7Z,10Z,13Z,16Z,19Z)) (SMP0075397, PW076413)

Organism: Bos taurus
Category: Metabolite Pathway / Metabolic
Propagated by homology from SMP0016108

Summary:
A triglyceride (TG, triacylglycerol, TAG, or triacylglyceride) is an ester derived from glycerol and three fatty acids. Triglycerides are the main constituents of body fat in humans and other animals, as well as vegetable fat. They are also present in the blood to enable the bidirectional transference of adipose fat and blood glucose from the liver, and are a major component of human skin oils (Wikipedia). De novo biosynthesis of triglycerides is also known as the phosphatidic acid pathway, and it is mainly associated with the liver and adipose tissue. All membrane-localized enzymes are coloured dark green in the image. First, dihydroxyacetone phosphate (or glycerone phosphate) from glycolysis is used by the cytosolic enzyme glycerol-3-phosphate dehydrogenase [NAD(+)] to synthesize sn-glycerol 3-phosphate. Second, the mitochondrial outer membrane enzyme glycerol-3-phosphate acyltransferase esterifies an acyl-group to the sn-1 position of sn-glycerol 3-phosphate to form 1-acyl-sn-glycerol 3-phosphate (lysophosphatidic acid or LPA). The next three steps are localized to the endoplasmic reticulum membrane. The enzyme 1-acyl-sn-glycerol-3-phosphate acyltransferase converts LPA into phosphatidic acid (1,2-diacyl-sn-glycerol 3-phosphate) by esterifying an acyl-group to the sn-2 position of the glycerol backbone. Next, magnesium-dependent phosphatidate phosphatase catalyzes the conversion of phosphatidic acid into diacylglycerol. Last, the enzyme diacylglycerol O-acyltransferase synthesizes triacylglycerol from diacylglycerol and a fatty acyl-CoA.

Reactions and transport:
1. NADH + Dihydroxyacetone phosphate + Hydrogen Ion => NAD + Glycerol 3-phosphate; catalyst: Glycerol-3-phosphate dehydrogenase [NAD(+)], cytoplasmic (GPD1)
2. Linoleoyl-CoA + Glycerol 3-phosphate => Coenzyme A + LPA(18:2(9Z,12Z)/0:0); catalyst: Dihydroxyacetone phosphate acyltransferase (GNPAT)
3. Transport: LPA(18:2(9Z,12Z)/0:0) [Mitochondrial Outer Membrane] => LPA(18:2(9Z,12Z)/0:0) [Endoplasmic Reticulum Membrane]
4. Linoleoyl-CoA + LPA(18:2(9Z,12Z)/0:0) => Coenzyme A + PA(18:2(9Z,12Z)/18:2(9Z,12Z)); catalyst: 1-acyl-sn-glycerol-3-phosphate acyltransferase alpha (AGPAT1)
5. Water + PA(18:2(9Z,12Z)/18:2(9Z,12Z)) => DG(18:2(9Z,12Z)/18:2(9Z,12Z)/0:0) + Phosphate; catalyst: Lipin 1 (LPIN1)
6. Clupanodonoyl-CoA + DG(18:2(9Z,12Z)/18:2(9Z,12Z)/0:0) => Coenzyme A + TG(18:2(9Z,12Z)/18:2(9Z,12Z)/22:5(7Z,10Z,13Z,16Z,19Z))[iso3]; catalyst: Diacylglycerol O-acyltransferase 1 (DGAT1)

Linked pathways:
Glycolysis via Dihydroxyacetone phosphate

Proteins:
Glycerol-3-phosphate dehydrogenase [NAD(+)], cytoplasmic (GPD1, Q5EA88); Dihydroxyacetone phosphate acyltransferase (GNPAT, A4IF87); Lipin 1 (LPIN1, E1BPE8); Diacylglycerol O-acyltransferase 1 (DGAT1, Q8MK44); 1-acyl-sn-glycerol-3-phosphate acyltransferase alpha (AGPAT1, Q95JH2)

Metabolites:
Clupanodonoyl-CoA; Coenzyme A; DG(18:2(9Z,12Z)/18:2(9Z,12Z)/0:0); Dihydroxyacetone phosphate; Glycerol 3-phosphate; Hydrogen Ion; LPA(18:2(9Z,12Z)/0:0); Linoleoyl-CoA; NAD; NADH; PA(18:2(9Z,12Z)/18:2(9Z,12Z)); Phosphate; TG(18:2(9Z,12Z)/18:2(9Z,12Z)/22:5(7Z,10Z,13Z,16Z,19Z))[iso3]; Water

References:
PMID 8944226, PMID 16305752, PMID 11860120, PMID 19393038, PMID 11827942, PMID 12077321